# Cardiolipin Biosynthesis CL(14:0/22:5(4Z,7Z,10Z,13Z,16Z)/16:1(9Z)/18:2(9Z,12Z)) (SMP0661599)

Organism: Rattus norvegicus
Category: Metabolite Pathway / Metabolic
Propagated by homology from SMP0221081

## Summary
Cardiolipin (CL) is an important component of the inner mitochondrial membrane where it constitutes about 20% of the total lipid composition. It is essential for the optimal function of numerous enzymes that are involved in mitochondrial energy metabolism (Wikipedia). Cardiolipin biosynthesis occurs mainly in the mitochondria, but there also exists an alternative synthesis route for CDP-diacylglycerol that takes place in the endoplasmic reticulum. This second route may supplement this pathway. All membrane-localized enzymes are coloured dark green in the image. First, dihydroxyacetone phosphate (or glycerone phosphate) from glycolysis is used by the cytosolic enzyme glycerol-3-phosphate dehydrogenase [NAD(+)] to synthesize sn-glycerol 3-phosphate. Second, the mitochondrial outer membrane enzyme glycerol-3-phosphate acyltransferase esterifies an acyl-group to the sn-1 position of sn-glycerol 3-phosphate to form 1-acyl-sn-glycerol 3-phosphate (lysophosphatidic acid or LPA). Third, the enzyme 1-acyl-sn-glycerol-3-phosphate acyltransferase converts LPA into phosphatidic acid (PA or 1,2-diacyl-sn-glycerol 3-phosphate) by esterifying an acyl-group to the sn-2 position of the glycerol backbone. PA is then transferred to the inner mitochondrial membrane to continue cardiolipin synthesis. Fourth, magnesium-dependent phosphatidate cytidylyltransferase catalyzes the conversion of PA into CDP-diacylglycerol. Fifth, CDP-diacylglycerol--glycerol-3-phosphate 3-phosphatidyltransferase synthesizes phosphatidylglycerophosphate (PGP). Sixth, phosphatidylglycerophosphatase and protein-tyrosine phosphatase dephosphorylates PGP to form phosphatidylglycerol (PG). Last, cardiolipin synthase catalyzes the synthesis of cardiolipin by transferring a phosphatidyl group from a second CDP-diacylglycerol to PG. It requires a divalent metal cation cofactor.

## References
PMID 15057822, PMID 22673903, PMID 15489334, PMID 15632090